AGORA2 Staphylococcus aureus PPUKM 775 2009, a genome-scale metabolic model of Staphylococcus aureus PPUKM 775 2009: subsystems with one or two reactions

Polycyclic aromatic hydrocarbon degradation
1. Salicylate hydroxylase (EC 1.14.13.1)
   1-Hydroxy-2-naphthoate + 2 H+ + NADH + O2 => 1,2-Naphthalenediol + CO2 + H2O + NAD+  (cytosol)
   Genes: C769_RS0112360
2. salicylate,NADH:oxygen oxidoreductase (1-hydroxylating, decarboxylating), EC 1.14.13.1
   H+ + NADH + O2 + Salicylic acid, o-Hydroxybenzoic acid => Catechol + CO2 + H2O + NAD+  (cytosol)
   Genes: C769_RS0112360

Benzoate degradation
1. 4-oxalocrotonate tautomerase, EC 5.3.2.6
   2-Hydroxymuconate <=> 4-Oxalocrotonate  (cytosol)
   Genes: C769_RS0106305

Aminobenzoate degradation
1. 4-Nitrophenyl phosphate phosphohydrolase, EC 3.1.3.1, 3.1.3.2, 3.1.3.41
   4-nitrophenyl phosphate(2-) + H2O => H+ + phosphate + 4-Hydroxynitrobenzene, p-Nitrophenol  (cytosol)
   Genes: C769_RS0114040
2. Acylamide aminohydrolase, EC 3.5.1.4
   Benzamide + H2O => benzoate + Ammonium  (cytosol)
   Genes: C769_RS0109870

Methane metabolism
1. D-arabino-3-Hexulose 6-phosphate formaldehyde-lyase, EC 4.1.2.43
   formaldehyde + D-ribulose 5-phosphate(2-) <=> D-arabino-6-Phospho-hex-3-ulose  (cytosol)
   Genes: C769_RS0103055
2. 6-phospho-3-hexuloisomerase, EC 5.3.1.27
   D-arabino-6-Phospho-hex-3-ulose <=> D-Fructose 6-phosphate  (cytosol)
   Genes: C769_RS0103060

Oxidative phosphorylation
1. Cytochrome Cbb3 oxidase (Ubiquinol), EC 1.10.3.10
   4 H+ [cytosol] + 0.5 O2 [cytosol] + Ubiquinol-8 [cytosol] => H2O [cytosol] + 4 H+ [extracellular space] + Ubiquinone-8 [cytosol]
   Genes: 1235278.3.2120_12.peg or 1235278.3.2121_12.peg or 1235278.3.2122_11.peg or 1235278.3.2123_9.peg or 1235278.3.2124_10.peg
2. Inorganic Diphosphatase, EC 3.6.1.1
   H2O + Diphosphate => H+ + 2 phosphate  (cytosol)
   Genes: C769_RS0109450

tRNA Charging
1. glutamyl-tRNA reductase, EC 1.2.1.70
   L-Glutamyl-tRNA(Glu) + H+ + NADPH => L-Glutamate 1-semialdehyde + NADP+ + tRNA (Glu)  (cytosol)
   Genes: C769_RS0108065
2. Glutamyl-tRNA synthetase, EC 6.1.1.17
   ATP + L-glutamate + tRNA (Glu) => AMP + L-Glutamyl-tRNA(Glu) + Diphosphate  (cytosol)
   Genes: C769_RS0102830

Miscellaneous
1. Carboxylic Acid Dissociation, EC 4.2.1.1
   CO2 + H2O <=> H+ + Bicarbonate  (cytosol)

Selenoamino acid metabolism
1. Cystathionine Gamma-Lyase, EC 4.4.1.1
   H2O + selenomethionine <=> 2-Oxobutanoate + Methaneselenol + Ammonium  (cytosol)
   Genes: 1235278.3.508.peg

Biosynthesis of siderophore group nonribosomal peptides
1. isochorismatase, EC 3.3.2.1
   H2O + Isochorismate => 2,3-Dihydro-2,3-dihydroxybenzoate + Pyruvate  (cytosol)
   Genes: C769_RS0114140

Lipoate metabolism
1. RE1944, EC 2.3.1.65
   ATP + Lipoate <=> lipoyl-AMP(1-) + Diphosphate  (cytosol)
   Genes: C769_RS0101770 or C769_RS0110755

Sulfur metabolism
1. sulfite reductase (NADPH2), EC 1.8.1.2
   5 H+ + 3 NADPH + Sulfite => 3 H2O + Hydrogen sulfide + 3 NADP+  (cytosol)
   Genes: 1235278.3.2817_15.peg
2. Thioredoxin reductase (EC 1.8.1.9)
   H+ + NADPH + Oxidized thioredoxin <=> NADP+ + Reduced thioredoxin  (cytosol)
   Genes: C769_RS0106870 or C769_RS0104070 or C769_RS0112705

Others
1. Peptide-methionine thioredoxin-disulfide S-oxidoreductase
   H2O + Peptide-L-methionine + Oxidized thioredoxin <=> Peptide-L-methionine (R)-S-oxide + Reduced thioredoxin  (cytosol)
   Genes: C769_RS0106600